Unassigned in Roseburia intestinalis L1-82
Subsystem of AGORA 1.03 Roseburia intestinalis L1-82, a genome-scale metabolic model of Roseburia intestinalis L1-82. It holds 4 reactions and 5 genes.

1. Oxaloacetate Decarboxylase, EC 1.1.1.38, 1.1.1.40, 4.1.1.3
   H+ + Oxaloacetate -> CO2 + pyruvate  (cytosol)
   Genes: 536231.5.peg.2628 and 536231.5.peg.2629 and 536231.5.peg.2630

2. ATP:(R)-Glycerate 3-Phosphotransferase Ec:2.7.1.31
   ATP + D-glycerate -> 3-Phospho-D-glycerate + ADP + H+  (cytosol)
   Genes: 536231.5.peg.1472

3. Isocitrate:NADP+ Oxidoreductase (Decarboxylating) Ec:1.1.1.42
   Isocitrate + NADP+ <-> oxalatosuccinate(3-) + H+ + NADPH  (cytosol)
   Genes: 536231.5.peg.3748

4. Oxalosuccinate:NADP+ Oxidoreductase (Decarboxylating) Ec:1.1.1.42
   oxalatosuccinate(3-) + H+ -> 2-Oxoglutarate + CO2  (cytosol)
   Genes: 536231.5.peg.3748

Genes: 536231.5.peg.2628, 536231.5.peg.2629, 536231.5.peg.2630, 536231.5.peg.3748, 536231.5.peg.1472